One subsystem of Lactobacillus plantarum WCFS1 (Tjmoutinho/Lactobacillus), a genome-scale metabolic model of Lactiplantibacillus plantarum WCFS1: 113 reactions and 123 genes.
The model file names no subsystems; reactions are grouped by the subsystem or pathway that their identifiers have in BiGG, VMH, KEGG or MetaCyc, so a group may be only a fragment of its pathway.

- 2 H+ [cytosol] + H2 [cytosol] + Ubiquinone-8 [cytosol] → 2 H+ [extracellular] + Ubiquinol-8 [cytosol]. hydrogenase (ubiquinone-8: 2 protons) (EC 1.18.99.1), encoded by 220668_._9_._peg_._951.
- H2O [cytosol] + ATP [cytosol] + L-methionine R-oxide [extracellular] → ADP [cytosol] + Phosphate [cytosol] + H+ [cytosol] + L-methionine R-oxide [cytosol]. L-methionine R-oxide transport via ABC system, encoded by (220668_._9_._peg_._1471 or 220668_._9_._peg_._1987) and (220668_._9_._peg_._1472 or 220668_._9_._peg_._1986).
- H2O [cytosol] + ATP [cytosol] + Pb [cytosol] → ADP [cytosol] + Phosphate [cytosol] + H+ [cytosol] + Pb [extracellular]. Lead (Pb+2) ABC transporter, encoded by 220668_._9_._peg_._2552 or 220668_._9_._peg_._2773 or 220668_._9_._peg_._2804.
- Glycine [extracellular] + H+ [extracellular] ⇌ Glycine [cytosol] + H+ [cytosol]. glycine transport in/out via proton symport (EC 2.A.3.1.-), encoded by 220668_._9_._peg_._1529 or 220668_._9_._peg_._1895 or 220668_._9_._peg_._2784.
- H2O [cytosol] + ATP [cytosol] + L-alanylglycine [extracellular] → ADP [cytosol] + Phosphate [cytosol] + H+ [cytosol] + L-alanylglycine [cytosol]. oligopeptide-transporting ATPase (EC 3.6.3.23, 3.A.1.5.-), encoded by 220668_._9_._peg_._1075 or 220668_._9_._peg_._1073 or 220668_._9_._peg_._1074 or (220668_._9_._peg_._1071 or 220668_._9_._peg_._16 or 220668_._9_._peg_._164 or 220668_._9_._peg_._165 or 220668_._9_._peg_._3078 or 220668_._9_._peg_._661 or 220668_._9_._peg_._75).
- H2O [cytosol] + ATP [cytosol] + ala-L-Thr-L [extracellular] → ADP [cytosol] + Phosphate [cytosol] + H+ [cytosol] + ala-L-Thr-L [cytosol]. Dipeptide transport via ABC system (ala-thr) (EC 3.A.1.5.-), encoded by 220668_._9_._peg_._1075 or 220668_._9_._peg_._1073 or 220668_._9_._peg_._1074 or (220668_._9_._peg_._1071 or 220668_._9_._peg_._16 or 220668_._9_._peg_._164 or 220668_._9_._peg_._165 or 220668_._9_._peg_._3078 or 220668_._9_._peg_._661 or 220668_._9_._peg_._75).
- H2O [cytosol] + ATP [cytosol] + ala-L-glu-L [extracellular] → ADP [cytosol] + Phosphate [cytosol] + H+ [cytosol] + ala-L-glu-L [cytosol]. Dipeptide transport via ABC system (ala-glu) (EC 3.A.1.5.-), encoded by 220668_._9_._peg_._1075 or 220668_._9_._peg_._1073 or 220668_._9_._peg_._1074 or (220668_._9_._peg_._1071 or 220668_._9_._peg_._16 or 220668_._9_._peg_._164 or 220668_._9_._peg_._165 or 220668_._9_._peg_._3078 or 220668_._9_._peg_._661 or 220668_._9_._peg_._75).
- Phosphoenolpyruvate [cytosol] + Salicin [extracellular] ⇌ Pyruvate [cytosol] + Salicin-6P [cytosol]. salicin transport via PEP:Pyr PTS, encoded by (220668_._9_._peg_._1173 or 220668_._9_._peg_._2621 or 220668_._9_._peg_._2698 or 220668_._9_._peg_._2928 or 220668_._9_._peg_._2941 or 220668_._9_._peg_._750 or 220668_._9_._peg_._767) and (220668_._9_._peg_._2621 or 220668_._9_._peg_._2698 or 220668_._9_._peg_._2928 or 220668_._9_._peg_._2941 or 220668_._9_._peg_._750 or 220668_._9_._peg_._767) and (220668_._9_._peg_._2621 or 220668_._9_._peg_._2928 or 220668_._9_._peg_._2941 or 220668_._9_._peg_._750 or 220668_._9_._peg_._767) and 220668_._9_._peg_._1081.
- Phosphoenolpyruvate [cytosol] + GLUM [extracellular] ⇌ Pyruvate [cytosol] + D-Glucosamine phosphate [cytosol]. D-glucosamine transport via PEP:Pyr PTS, encoded by 220668_._9_._peg_._1081.
- Phosphoenolpyruvate [cytosol] + D-Fructose [extracellular] ⇌ Pyruvate [cytosol] + D-fructose-1-phosphate [cytosol]. D-fructose transport via PEP:Pyr PTS, encoded by (220668_._9_._peg_._1774 or 220668_._9_._peg_._2932) and (220668_._9_._peg_._1774 or 220668_._9_._peg_._2932) and 220668_._9_._peg_._1081 and 220668_._9_._peg_._1774.
- Phosphoenolpyruvate [cytosol] + D-Mannitol [extracellular] ⇌ Pyruvate [cytosol] + D-mannitol-1-phosphate [cytosol]. mannitol transport via PEP:Pyr PTS, encoded by 220668_._9_._peg_._1081 and 220668_._9_._peg_._191 and 220668_._9_._peg_._191 and 220668_._9_._peg_._193.
- Phosphoenolpyruvate [cytosol] + Maltose [extracellular] ⇌ Pyruvate [cytosol] + maltose-6-phosphate [cytosol]. maltose transport via PEP:Pyr PTS, encoded by 220668_._9_._peg_._1081.
- Phosphoenolpyruvate [cytosol] + Sucrose [extracellular] ⇌ Pyruvate [cytosol] + 6-Phosphosucrose [cytosol]. sucrose transport via PEP:Pyr PTS, encoded by (220668_._9_._peg_._153 or 220668_._9_._peg_._2689) and (220668_._9_._peg_._153 or 220668_._9_._peg_._2689) and 220668_._9_._peg_._1081.
- Phosphoenolpyruvate [cytosol] + Dulcose [extracellular] ⇌ Pyruvate [cytosol] + Galactitol 1-phosphate [cytosol]. Galactitol transport via PEP:Pyr PTS, encoded by (220668_._9_._peg_._2957 or 220668_._9_._peg_._3006) and 220668_._9_._peg_._1081 and 220668_._9_._peg_._2958.
- Phosphoenolpyruvate [cytosol] + N-Acetyl-D-glucosamine [extracellular] ⇌ Pyruvate [cytosol] + N-Acetyl-D-glucosamine 6-phosphate [cytosol]. N-Acetyl-D-glucosamine transport via PEP:Pyr PTS, encoded by (220668_._9_._peg_._2129 or 220668_._9_._peg_._2478) and (220668_._9_._peg_._2129 or 220668_._9_._peg_._2478) and 220668_._9_._peg_._1081.
- Phosphoenolpyruvate [cytosol] + Ursin [extracellular] ⇌ Pyruvate [cytosol] + Arbutin-6P [cytosol]. arbutin transport via PEP:Pyr PTS, encoded by (220668_._9_._peg_._1173 or 220668_._9_._peg_._2621 or 220668_._9_._peg_._2698 or 220668_._9_._peg_._2928 or 220668_._9_._peg_._2941 or 220668_._9_._peg_._750 or 220668_._9_._peg_._767) and (220668_._9_._peg_._2621 or 220668_._9_._peg_._2698 or 220668_._9_._peg_._2928 or 220668_._9_._peg_._2941 or 220668_._9_._peg_._750 or 220668_._9_._peg_._767) and (220668_._9_._peg_._2621 or 220668_._9_._peg_._2928 or 220668_._9_._peg_._2941 or 220668_._9_._peg_._750 or 220668_._9_._peg_._767) and 220668_._9_._peg_._1081.
- Phosphoenolpyruvate [cytosol] + Sorbitol [extracellular] ⇌ Pyruvate [cytosol] + Sorbitol 6-phosphate [cytosol]. D-sorbitol transport via PEP:Pyr PTS, encoded by (220668_._9_._peg_._3022 or 220668_._9_._peg_._3052) and 220668_._9_._peg_._1081 and 220668_._9_._peg_._3050.
- Phosphoenolpyruvate [cytosol] + D-Mannose [extracellular] ⇌ Pyruvate [cytosol] + D-mannose-6-phosphate [cytosol]. D-mannose transport via PEP:Pyr PTS, encoded by 220668_._9_._peg_._480 or ((220668_._9_._peg_._478 or 220668_._9_._peg_._490 or 220668_._9_._peg_._491) and (220668_._9_._peg_._478 or 220668_._9_._peg_._490 or 220668_._9_._peg_._491) and 220668_._9_._peg_._1081 and 220668_._9_._peg_._479).
- D-Glucose [extracellular] + Phosphoenolpyruvate [cytosol] ⇌ Pyruvate [cytosol] + D-glucose-6-phosphate [cytosol]. D-glucose transport via PEP:Pyr PTS, encoded by 220668_._9_._peg_._1081.
- Phosphoenolpyruvate [cytosol] + TRHL [extracellular] ⇌ Pyruvate [cytosol] + Trehalose 6-phosphate [cytosol]. trehalose transport via PEP:Pyr PTS, encoded by (220668_._9_._peg_._219 or 220668_._9_._peg_._220 or 220668_._9_._peg_._2706) and (220668_._9_._peg_._219 or 220668_._9_._peg_._220 or 220668_._9_._peg_._2706) and 220668_._9_._peg_._1081.
- Phosphoenolpyruvate [cytosol] + CELB [extracellular] ⇌ Pyruvate [cytosol] + cellobiose 6-phoshate [cytosol]. cellobiose transport via PEP:Pyr PTS, encoded by ((220668_._9_._peg_._1172 or 220668_._9_._peg_._2327) and (220668_._9_._peg_._1174 or 220668_._9_._peg_._203 or 220668_._9_._peg_._240 or 220668_._9_._peg_._2513 or 220668_._9_._peg_._2923 or 220668_._9_._peg_._356 or 220668_._9_._peg_._359 or 220668_._9_._peg_._975)) or (220668_._9_._peg_._1173 or 220668_._9_._peg_._2328 or 220668_._9_._peg_._2512).
- H2O [cytosol] + ATP [cytosol] + Cd2+ [cytosol] → ADP [cytosol] + Phosphate [cytosol] + H+ [cytosol] + Cd2+ [extracellular]. Cadmium-translocating P-type ATPase (EC 3.6.3.3, 3.6.3.46, 3.A.3.-.-), encoded by 220668_._9_._peg_._2552 or 220668_._9_._peg_._2773 or 220668_._9_._peg_._2804.
- H2O [cytosol] + ATP [cytosol] + Glycerol-3-phosphate [extracellular] → ADP [cytosol] + Phosphate [cytosol] + H+ [cytosol] + Glycerol-3-phosphate [cytosol]. ATP phosphohydrolase (glycerol-3-phosphate-importing) (EC 3.6.3.20, 7.6.2.j), encoded by 220668_._9_._peg_._1118 or 220668_._9_._peg_._1117.
- H2O [cytosol] → H2O [extracellular]. H2Ot5, no gene assigned.
- L-Glutamate [extracellular] + Na+ [extracellular] ⇌ L-Glutamate [cytosol] + Na+ [cytosol]. Na+/glutamate symport, encoded by 220668_._9_._peg_._2358.
- H+ [extracellular] + L-Arabinose [extracellular] ⇌ H+ [cytosol] + L-Arabinose [cytosol]. L-arabinose transport via proton symport, encoded by 220668_._9_._peg_._2967.
- H2O [cytosol] + ATP [cytosol] + Cys-Gly [extracellular] → ADP [cytosol] + Phosphate [cytosol] + H+ [cytosol] + Cys-Gly [cytosol]. oligopeptide-transporting ATPase (EC 3.6.3.23, 3.A.1.5.-), encoded by 220668_._9_._peg_._1075 or 220668_._9_._peg_._1073 or 220668_._9_._peg_._1074 or (220668_._9_._peg_._1071 or 220668_._9_._peg_._16 or 220668_._9_._peg_._164 or 220668_._9_._peg_._165 or 220668_._9_._peg_._3078 or 220668_._9_._peg_._661 or 220668_._9_._peg_._75).
- H+ [extracellular] + GLCN [extracellular] ⇌ H+ [cytosol] + GLCN [cytosol]. D-gluconate transport via proton symport, reversible, encoded by 220668_._9_._peg_._1060.
- NH3 [extracellular] ⇌ NH3 [cytosol]. Ammonia transport via diffusion, encoded by 220668_._9_._peg_._296.
- H2O [cytosol] + ATP [cytosol] + Fe2+ [extracellular] → ADP [cytosol] + Phosphate [cytosol] + H+ [cytosol] + Fe2+ [cytosol]. iron (II) transport via ABC system, encoded by 220668_._9_._peg_._1228.
- H2O [cytosol] + ATP [cytosol] + Gly-Met [extracellular] → ADP [cytosol] + Phosphate [cytosol] + H+ [cytosol] + Gly-Met [cytosol]. oligopeptide-transporting ATPase (EC 3.6.3.23, 3.A.1.5.-), encoded by 220668_._9_._peg_._1075 or 220668_._9_._peg_._1073 or 220668_._9_._peg_._1074 or (220668_._9_._peg_._1071 or 220668_._9_._peg_._16 or 220668_._9_._peg_._164 or 220668_._9_._peg_._165 or 220668_._9_._peg_._3078 or 220668_._9_._peg_._661 or 220668_._9_._peg_._75).
- H2O [cytosol] + ATP [cytosol] + Phosphate [extracellular] ⇌ ADP [cytosol] + 2 Phosphate [cytosol] + H+ [cytosol]. phosphate-transporting ATPase (EC 3.6.3.27, 3.A.1.7.-, 7.3.2.1), encoded by (220668_._9_._peg_._617 or 220668_._9_._peg_._627) and (220668_._9_._peg_._630 or 220668_._9_._peg_._631) and 220668_._9_._peg_._628 and 220668_._9_._peg_._629.
- H2O [cytosol] + ATP [cytosol] + L-Methionine [extracellular] → ADP [cytosol] + Phosphate [cytosol] + L-Methionine [cytosol] + H+ [cytosol]. nonpolar-amino-acid-transporting ATPase (EC 3.6.3.22), encoded by (220668_._9_._peg_._1471 or 220668_._9_._peg_._1987) and (220668_._9_._peg_._1472 or 220668_._9_._peg_._1986).
- 0.5 O2 [cytosol] + 2.5 H+ [cytosol] + Ubiquinol-8 [cytosol] → H2O [cytosol] + 2.5 H+ [extracellular] + Ubiquinone-8 [cytosol]. cytochrome oxidase bo3 (ubiquinol-8: 2.5 protons), encoded by 220668_._9_._peg_._951 and 220668_._9_._peg_._952.
- H2O [cytosol] + ATP [cytosol] + Choline sulfate [extracellular] → ADP [cytosol] + Phosphate [cytosol] + H+ [cytosol] + Choline sulfate [cytosol]. Choline ABC transport, encoded by 220668_._9_._peg_._1355.
- H2O [cytosol] + ATP [cytosol] + Zn2+ [extracellular] → ADP [cytosol] + Phosphate [cytosol] + Zn2+ [cytosol] + H+ [cytosol]. zinc transport via ABC system (EC 3.A.1.15.-, 7.2.2.s), encoded by 220668_._9_._peg_._382.
- H2O [cytosol] + ATP [cytosol] + Choline [extracellular] → ADP [cytosol] + Phosphate [cytosol] + H+ [cytosol] + Choline [cytosol]. choline transport via ABC system, encoded by 220668_._9_._peg_._1355.
- H2O [cytosol] + ATP [cytosol] + ala-L-asp-L [extracellular] → ADP [cytosol] + Phosphate [cytosol] + H+ [cytosol] + ala-L-asp-L [cytosol]. oligopeptide-transporting ATPase (EC 3.6.3.23, 3.A.1.5.-), encoded by 220668_._9_._peg_._1075 or 220668_._9_._peg_._1073 or 220668_._9_._peg_._1074 or (220668_._9_._peg_._1071 or 220668_._9_._peg_._16 or 220668_._9_._peg_._164 or 220668_._9_._peg_._165 or 220668_._9_._peg_._3078 or 220668_._9_._peg_._661 or 220668_._9_._peg_._75).
- NADH [cytosol] + 3.8 H+ [cytosol] + 2-Demethylmenaquinone 8 [cytosol] ⇌ NAD [cytosol] + 2.8 H+ [extracellular] + 2-Demethylmenaquinol 8 [cytosol]. NADH dehydrogenase (demethylmenaquinone-8 & 2.8 protons) (EC 1.6.5.3), encoded by 220668_._9_._peg_._1135.
- H2O [cytosol] + ATP [cytosol] + Gly-Phe [extracellular] → ADP [cytosol] + Phosphate [cytosol] + H+ [cytosol] + Gly-Phe [cytosol]. Gly-Phe ABC transporters (EC 3.A.1.5.-), encoded by 220668_._9_._peg_._1075 or 220668_._9_._peg_._1073 or 220668_._9_._peg_._1074 or (220668_._9_._peg_._1071 or 220668_._9_._peg_._16 or 220668_._9_._peg_._164 or 220668_._9_._peg_._165 or 220668_._9_._peg_._3078 or 220668_._9_._peg_._661 or 220668_._9_._peg_._75).
- H+ [extracellular] + D-Serine [extracellular] ⇌ H+ [cytosol] + D-Serine [cytosol]. D-serine transport via proton symport (EC 2.A.3.1.-), encoded by 220668_._9_._peg_._1529 or 220668_._9_._peg_._1895 or 220668_._9_._peg_._2784.
- L-Serine [extracellular] + H+ [extracellular] ⇌ L-Serine [cytosol] + H+ [cytosol]. SERt2 (EC 2.A.42.-.-), encoded by (220668_._9_._peg_._1529 or 220668_._9_._peg_._1895 or 220668_._9_._peg_._2784) or 220668_._9_._peg_._414.
- H+ [extracellular] + Xylose [extracellular] ⇌ H+ [cytosol] + Xylose [cytosol]. D-xylose transport in via proton symport, encoded by 220668_._9_._peg_._2967 or (220668_._9_._peg_._281 or 220668_._9_._peg_._830).
- H2O [cytosol] + ATP [cytosol] + Ferrichrome [extracellular] → ADP [cytosol] + Phosphate [cytosol] + H+ [cytosol] + Ferrichrome [cytosol]. ferrichrome transport via ABC system, encoded by 220668_._9_._peg_._2596.
- H2O [cytosol] + ATP [cytosol] + D-Methionine [extracellular] → ADP [cytosol] + Phosphate [cytosol] + H+ [cytosol] + D-Methionine [cytosol]. D-methionine transport via ABC system (EC 7.4.2.j), encoded by (220668_._9_._peg_._1471 or 220668_._9_._peg_._1987) and (220668_._9_._peg_._1472 or 220668_._9_._peg_._1986).
- H2O [cytosol] + ATP [cytosol] + Butyro-betaine [extracellular] → ADP [cytosol] + Phosphate [cytosol] + H+ [cytosol] + Butyro-betaine [cytosol]. Butyro-betaine ABC transport, encoded by 220668_._9_._peg_._311 and 220668_._9_._peg_._311 and 220668_._9_._peg_._312.
- H2O [cytosol] + ATP [cytosol] + Gly-Cys [extracellular] → ADP [cytosol] + Phosphate [cytosol] + H+ [cytosol] + Gly-Cys [cytosol]. Gly-Cys ABC transporters (EC 3.A.1.5.-), encoded by 220668_._9_._peg_._1075 or 220668_._9_._peg_._1073 or 220668_._9_._peg_._1074 or (220668_._9_._peg_._1071 or 220668_._9_._peg_._16 or 220668_._9_._peg_._164 or 220668_._9_._peg_._165 or 220668_._9_._peg_._3078 or 220668_._9_._peg_._661 or 220668_._9_._peg_._75).
- H+ [extracellular] + XAN [extracellular] ⇌ H+ [cytosol] + XAN [cytosol]. Xanthine ion-coupled transport (EC 2.A.40.-.-), encoded by 220668_._9_._peg_._2266.
- NADH [cytosol] + 4.5 H+ [cytosol] + Ubiquinone-8 [cytosol] ⇌ NAD [cytosol] + 3.5 H+ [extracellular] + Ubiquinol-8 [cytosol]. NADH dehydrogenase (ubiquinone-8 & 3.5 protons) (EC 1.6.5.3), encoded by 220668_._9_._peg_._1135.
- H2O [cytosol] + ATP [cytosol] + Gly-Gln [extracellular] → ADP [cytosol] + Phosphate [cytosol] + H+ [cytosol] + Gly-Gln [cytosol]. oligopeptide-transporting ATPase (EC 3.6.3.23, 3.A.1.5.-), encoded by 220668_._9_._peg_._1075 or 220668_._9_._peg_._1073 or 220668_._9_._peg_._1074 or (220668_._9_._peg_._1071 or 220668_._9_._peg_._16 or 220668_._9_._peg_._164 or 220668_._9_._peg_._165 or 220668_._9_._peg_._3078 or 220668_._9_._peg_._661 or 220668_._9_._peg_._75).
- H+ [extracellular] + Allantoin [extracellular] ⇌ H+ [cytosol] + Allantoin [cytosol]. allantoin transport in via proton symport, encoded by 220668_._9_._peg_._2813.
- H+ [extracellular] + Riboflavin [extracellular] ⇌ H+ [cytosol] + Riboflavin [cytosol]. riboflavin transport in via proton symport, encoded by 220668_._9_._peg_._1590.
- H+ [extracellular] + D-Alanine [extracellular] ⇌ H+ [cytosol] + D-Alanine [cytosol]. D-alanine transport via proton symport (EC 2.A.3.1.-), encoded by (220668_._9_._peg_._1529 or 220668_._9_._peg_._1895 or 220668_._9_._peg_._2784) or (220668_._9_._peg_._1529 or 220668_._9_._peg_._1895 or 220668_._9_._peg_._2784).
- H+ [extracellular] + Galactose [extracellular] ⇌ H+ [cytosol] + Galactose [cytosol]. D-galactose transport in via proton symport, encoded by 220668_._9_._peg_._2967 or 220668_._9_._peg_._410.
- H+ [extracellular] + Cytosine [extracellular] ⇌ H+ [cytosol] + Cytosine [cytosol]. cytosine transport in via proton symport, encoded by 220668_._9_._peg_._2813.
- L-Malate [extracellular] + Na+ [extracellular] ⇌ L-Malate [cytosol] + Na+ [cytosol]. Na+/malate symporter, encoded by 220668_._9_._peg_._45 or 220668_._9_._peg_._932.
- 2-Oxoglutarate [cytosol] + L-Malate [extracellular] ⇌ 2-Oxoglutarate [extracellular] + L-Malate [cytosol]. a-ketoglutarate/malate translocator, extracellular, encoded by 220668_._9_._peg_._921.
- 2-Oxoglutarate [extracellular] + H+ [extracellular] ⇌ 2-Oxoglutarate [cytosol] + H+ [cytosol]. Transport of a-ketoglutarate, extracellular (EC 2.A.1.6.-), encoded by 220668_._9_._peg_._45 or 220668_._9_._peg_._932.
- H+ [extracellular] + L-Malate [extracellular] ⇌ H+ [cytosol] + L-Malate [cytosol]. Maltose permease MAL31 (EC 2.A.56.-.-), encoded by 220668_._9_._peg_._45 or 220668_._9_._peg_._932.
- H+ [extracellular] + Thiamin [extracellular] ⇌ H+ [cytosol] + Thiamin [cytosol]. Thiamine transporter, encoded by 220668_._9_._peg_._2813.
- H+ [extracellular] + L-Lactate [extracellular] ⇌ H+ [cytosol] + L-Lactate [cytosol]. L-lactate reversible transport via proton symport, encoded by 220668_._9_._peg_._1532.
- L-Lysine [extracellular] + H+ [extracellular] ⇌ L-Lysine [cytosol] + H+ [cytosol]. L-lysine reversible transport via proton symport, encoded by 220668_._9_._peg_._854.
- H2O [cytosol] + ATP [cytosol] + BET [extracellular] → ADP [cytosol] + Phosphate [cytosol] + H+ [cytosol] + BET [cytosol]. Glycine betaine transport via ABC system (EC 3.A.1.12.-), encoded by (220668_._9_._peg_._311 and 220668_._9_._peg_._311 and 220668_._9_._peg_._312) or 220668_._9_._peg_._312.
- H2O [cytosol] + ATP [cytosol] + Gly-Tyr [extracellular] → ADP [cytosol] + Phosphate [cytosol] + H+ [cytosol] + Gly-Tyr [cytosol]. Gly-Try ABC transporters (EC 3.A.1.5.-), encoded by 220668_._9_._peg_._1075 or 220668_._9_._peg_._1073 or 220668_._9_._peg_._1074 or (220668_._9_._peg_._1071 or 220668_._9_._peg_._16 or 220668_._9_._peg_._164 or 220668_._9_._peg_._165 or 220668_._9_._peg_._3078 or 220668_._9_._peg_._661 or 220668_._9_._peg_._75).
- H2O [cytosol] + ATP [cytosol] + fe3 [extracellular] → ADP [cytosol] + Phosphate [cytosol] + H+ [cytosol] + fe3 [cytosol]. ATP phosphohydrolase (ferric-ion-transporting) (EC 3.6.3.30, 7.2.2.e), no gene assigned.
- H+ [cytosol] + Na+ [extracellular] ⇌ H+ [extracellular] + Na+ [cytosol]. Proton sodium antiport, encoded by (220668_._9_._peg_._2365 or 220668_._9_._peg_._2974 or 220668_._9_._peg_._332) or (220668_._9_._peg_._2190 or 220668_._9_._peg_._2240 or 220668_._9_._peg_._690 or 220668_._9_._peg_._764) or (220668_._9_._peg_._2190 or 220668_._9_._peg_._2240 or 220668_._9_._peg_._690 or 220668_._9_._peg_._764).
- Mn2+ [extracellular] + H+ [extracellular] → Mn2+ [cytosol] + H+ [cytosol]. manganese transport in via proton symport (EC 2.A.55.-.-), encoded by 220668_._9_._peg_._1095 or 220668_._9_._peg_._229 or 220668_._9_._peg_._2497.
- Co2+ [cytosol] ⇌ Co2+ [extracellular]. cobalt transport in/out via permease (no H+), encoded by 220668_._9_._peg_._1864.
- 2 H+ [cytosol] + Nitrate [cytosol] + Ubiquinol-8 [cytosol] → H2O [cytosol] + 2 H+ [extracellular] + Nitrite [cytosol] + Ubiquinone-8 [cytosol]. Nitrate reductase (Ubiquinol-8) (EC 1.7.99.4), encoded by 220668_._9_._peg_._1259 and 220668_._9_._peg_._1260 and 220668_._9_._peg_._1261 and 220668_._9_._peg_._1262.
- 2 H+ [cytosol] + Nitrate [cytosol] + Menaquinol 8 [cytosol] ⇌ H2O [cytosol] + 2 H+ [extracellular] + Nitrite [cytosol] + Menaquinone 8 [cytosol]. Nitrate reductase (Menaquinol-8), encoded by 220668_._9_._peg_._1259 and 220668_._9_._peg_._1260 and 220668_._9_._peg_._1261 and 220668_._9_._peg_._1262.
- NADH [cytosol] + 3 H+ [cytosol] + Menaquinone 8 [cytosol] → NAD [cytosol] + 2 H+ [extracellular] + Menaquinol 8 [cytosol]. NADH dehydrogenase (menaquinone-8 & 2 protons) (EC 1.6.5.3), encoded by 220668_._9_._peg_._1135.
- 0.5 O2 [cytosol] + 2 H+ [cytosol] + Menaquinol 8 [cytosol] → H2O [cytosol] + 2 H+ [extracellular] + Menaquinone 8 [cytosol]. cytochrome oxidase bd (menaquinol-8: 2 protons), encoded by 220668_._9_._peg_._951 or 220668_._9_._peg_._952.
- H2O [cytosol] + ATP [cytosol] + ARSENOBETAINE [extracellular] → ADP [cytosol] + Phosphate [cytosol] + H+ [cytosol] + ARSENOBETAINE [cytosol]. arsenobetaine transport in via ABC system, encoded by 220668_._9_._peg_._311 and 220668_._9_._peg_._311 and 220668_._9_._peg_._312.
- H2O [cytosol] + ATP [cytosol] + L-Methionine S-oxide [extracellular] → ADP [cytosol] + Phosphate [cytosol] + H+ [cytosol] + L-Methionine S-oxide [cytosol]. L-methionine S-oxide transport via ABC system, encoded by (220668_._9_._peg_._1471 or 220668_._9_._peg_._1987) and (220668_._9_._peg_._1472 or 220668_._9_._peg_._1986).
- H2O [cytosol] + ATP [cytosol] + Hg2+ [cytosol] → ADP [cytosol] + Phosphate [cytosol] + H+ [cytosol] + Hg2+ [extracellular]. Mercury (Hg+2) ABC transporter, encoded by 220668_._9_._peg_._2552 or 220668_._9_._peg_._2773 or 220668_._9_._peg_._2804.
- H2O [cytosol] + ATP [cytosol] + Ala-Leu [extracellular] → ADP [cytosol] + Phosphate [cytosol] + H+ [cytosol] + Ala-Leu [cytosol]. oligopeptide-transporting ATPase (EC 3.6.3.23, 3.A.1.5.-), encoded by 220668_._9_._peg_._1075 or 220668_._9_._peg_._1073 or 220668_._9_._peg_._1074 or (220668_._9_._peg_._1071 or 220668_._9_._peg_._16 or 220668_._9_._peg_._164 or 220668_._9_._peg_._165 or 220668_._9_._peg_._3078 or 220668_._9_._peg_._661 or 220668_._9_._peg_._75).
- H2O [cytosol] + ATP [cytosol] + gly-asp-L [extracellular] → ADP [cytosol] + Phosphate [cytosol] + H+ [cytosol] + gly-asp-L [cytosol]. oligopeptide-transporting ATPase (EC 3.6.3.23), encoded by 220668_._9_._peg_._1075 or 220668_._9_._peg_._1073 or 220668_._9_._peg_._1074 or (220668_._9_._peg_._1071 or 220668_._9_._peg_._16 or 220668_._9_._peg_._164 or 220668_._9_._peg_._165 or 220668_._9_._peg_._3078 or 220668_._9_._peg_._661 or 220668_._9_._peg_._75).
- H2O [cytosol] + ATP [cytosol] + D-Ribose [extracellular] → ADP [cytosol] + Phosphate [cytosol] + H+ [cytosol] + D-Ribose [cytosol]. monosaccharide-transporting ATPase (EC 3.6.3.17), encoded by 220668_._9_._peg_._3056.
- H+ [extracellular] + HYXN [extracellular] ⇌ H+ [cytosol] + HYXN [cytosol]. Hypoxanthine ion-coupled transport, encoded by 220668_._9_._peg_._2268 or 220668_._9_._peg_._721.
- H2O [cytosol] + ATP [cytosol] + crotonobetaine [extracellular] → ADP [cytosol] + Phosphate [cytosol] + H+ [cytosol] + crotonobetaine [cytosol]. Crotono-betaine ABC transport, encoded by 220668_._9_._peg_._311 and 220668_._9_._peg_._311 and 220668_._9_._peg_._312.
- H2O [cytosol] + ATP [cytosol] + gly-pro-L [extracellular] → ADP [cytosol] + Phosphate [cytosol] + H+ [cytosol] + gly-pro-L [cytosol]. Dipeptide transport via ABC system (gly-pro-L) (EC 3.A.1.5.-), encoded by 220668_._9_._peg_._1075 or 220668_._9_._peg_._1073 or 220668_._9_._peg_._1074 or (220668_._9_._peg_._1071 or 220668_._9_._peg_._16 or 220668_._9_._peg_._164 or 220668_._9_._peg_._165 or 220668_._9_._peg_._3078 or 220668_._9_._peg_._661 or 220668_._9_._peg_._75).
- H2O [cytosol] + ATP [cytosol] + Gly-Leu [extracellular] → ADP [cytosol] + Phosphate [cytosol] + H+ [cytosol] + Gly-Leu [cytosol]. Gly-Leu ABC transporters (EC 3.A.1.5.-), encoded by 220668_._9_._peg_._1075 or 220668_._9_._peg_._1073 or 220668_._9_._peg_._1074 or (220668_._9_._peg_._1071 or 220668_._9_._peg_._16 or 220668_._9_._peg_._164 or 220668_._9_._peg_._165 or 220668_._9_._peg_._3078 or 220668_._9_._peg_._661 or 220668_._9_._peg_._75).
- H2O [cytosol] + ATP [cytosol] + BIOT [extracellular] → ADP [cytosol] + Phosphate [cytosol] + H+ [cytosol] + BIOT [cytosol]. Biotin ABC transporter, encoded by 220668_._9_._peg_._286.
- H2O [cytosol] + ATP [cytosol] + Mn2+ [extracellular] → ADP [cytosol] + Phosphate [cytosol] + Mn2+ [cytosol] + H+ [cytosol]. ABC-type manganese permease complex (EC 3.6.3.35, 3.A.1.15.-, 7.2.2.c), encoded by 220668_._9_._peg_._927 and 220668_._9_._peg_._928 and 220668_._9_._peg_._929.
- O2 [extracellular] ⇌ O2 [cytosol]. O2 transport via diffusion, no gene assigned.
- H2O [cytosol] + ATP [cytosol] + gly-glu-L [extracellular] → ADP [cytosol] + Phosphate [cytosol] + H+ [cytosol] + gly-glu-L [cytosol]. Dipeptide transport via ABC system (gly-glu), encoded by 220668_._9_._peg_._1075 or 220668_._9_._peg_._1073 or 220668_._9_._peg_._1074 or (220668_._9_._peg_._1071 or 220668_._9_._peg_._16 or 220668_._9_._peg_._164 or 220668_._9_._peg_._165 or 220668_._9_._peg_._3078 or 220668_._9_._peg_._661 or 220668_._9_._peg_._75).
- H2O [cytosol] + ATP [cytosol] + Ala-Gln [extracellular] → ADP [cytosol] + Phosphate [cytosol] + H+ [cytosol] + Ala-Gln [cytosol]. oligopeptide-transporting ATPase (EC 3.6.3.23, 3.A.1.5.-), encoded by 220668_._9_._peg_._1075 or 220668_._9_._peg_._1073 or 220668_._9_._peg_._1074 or (220668_._9_._peg_._1071 or 220668_._9_._peg_._16 or 220668_._9_._peg_._164 or 220668_._9_._peg_._165 or 220668_._9_._peg_._3078 or 220668_._9_._peg_._661 or 220668_._9_._peg_._75).
- H+ [extracellular] + Uracil [extracellular] ⇌ H+ [cytosol] + Uracil [cytosol]. Uracil permease (EC 2.A.40.-.-), encoded by 220668_._9_._peg_._2813 or 220668_._9_._peg_._2004.
- H2O [cytosol] + ATP [cytosol] + L-Glutamine [extracellular] → ADP [cytosol] + Phosphate [cytosol] + L-Glutamine [cytosol] + H+ [cytosol]. ATP phosphohydrolase (polar-amino-acid-importing) (EC 3.6.3.21, 7.4.2.1), encoded by 220668_._9_._peg_._744.
- H2O [cytosol] + ATP [cytosol] + met-L-ala-L [extracellular] → ADP [cytosol] + Phosphate [cytosol] + H+ [cytosol] + met-L-ala-L [cytosol]. Dipeptide transport via ABC system (met-ala) (EC 3.A.1.5.-), encoded by 220668_._9_._peg_._1075 or 220668_._9_._peg_._1073 or 220668_._9_._peg_._1074 or (220668_._9_._peg_._1071 or 220668_._9_._peg_._16 or 220668_._9_._peg_._164 or 220668_._9_._peg_._165 or 220668_._9_._peg_._3078 or 220668_._9_._peg_._661 or 220668_._9_._peg_._75).
- H2O [cytosol] + ATP [cytosol] + gly-asn-L [extracellular] → ADP [cytosol] + Phosphate [cytosol] + H+ [cytosol] + gly-asn-L [cytosol]. Dipeptide transport via ABC system (gly-asn) (EC 3.A.1.5.-), encoded by 220668_._9_._peg_._1075 or 220668_._9_._peg_._1073 or 220668_._9_._peg_._1074 or (220668_._9_._peg_._1071 or 220668_._9_._peg_._16 or 220668_._9_._peg_._164 or 220668_._9_._peg_._165 or 220668_._9_._peg_._3078 or 220668_._9_._peg_._661 or 220668_._9_._peg_._75).
- K+ [extracellular] ⇌ K+ [cytosol]. Potassium uptake (EC 1.A.1.-.-), encoded by 220668_._9_._peg_._1913.
- H2O [cytosol] + ATP [cytosol] + Ala-His [extracellular] → ADP [cytosol] + Phosphate [cytosol] + H+ [cytosol] + Ala-His [cytosol]. oligopeptide-transporting ATPase (EC 3.6.3.23, 3.A.1.5.-), encoded by 220668_._9_._peg_._1075 or 220668_._9_._peg_._1073 or 220668_._9_._peg_._1074 or (220668_._9_._peg_._1071 or 220668_._9_._peg_._16 or 220668_._9_._peg_._164 or 220668_._9_._peg_._165 or 220668_._9_._peg_._3078 or 220668_._9_._peg_._661 or 220668_._9_._peg_._75).
- H2O [cytosol] + ATP [cytosol] + Thiamin [extracellular] → ADP [cytosol] + Phosphate [cytosol] + H+ [cytosol] + Thiamin [cytosol]. thiamine transport via ABC system (EC 7.6.2.p), encoded by 220668_._9_._peg_._180 and 220668_._9_._peg_._181.
- H+ [extracellular] + L-Inositol [extracellular] ⇌ H+ [cytosol] + L-Inositol [cytosol]. Myo-inositol transporter 1, encoded by 220668_._9_._peg_._3013.
- CO2 [extracellular] ⇌ CO2 [cytosol]. CO2 transporter via diffusion, no gene assigned.
- Nicotinamide ribonucleotide [extracellular] → Nicotinamide ribonucleotide [cytosol]. NMN permease, no gene assigned.
- Menaquinone 7 [extracellular] → Menaquinone 7 [cytosol]. Menaquinone transport, no gene assigned.
- H+ [extracellular] + Folate [extracellular] → H+ [cytosol] + Folate [cytosol]. folate transport via proton simport, no gene assigned.
- H2O [cytosol] + ATP [cytosol] + L-Isoleucine [extracellular] → ADP [cytosol] + Phosphate [cytosol] + H+ [cytosol] + L-Isoleucine [cytosol]. nonpolar-amino-acid-transporting ATPase (EC 3.6.3.22), no gene assigned.
- Cl- [extracellular] → Cl- [cytosol]. chlorideion transport out via diffusion, no gene assigned.
- PAN [extracellular] + Na+ [extracellular] → PAN [cytosol] + Na+ [cytosol]. Pantothenate sodium symporter, no gene assigned.
- Lanosterol [extracellular] → Lanosterol [cytosol]. ATP-dependent permease AUS1, no gene assigned.
- H2O [cytosol] + ATP [cytosol] + Heme [extracellular] → ADP [cytosol] + Phosphate [cytosol] + Heme [cytosol] + H+ [cytosol]. Heme transport via ABC system, no gene assigned.
- Ca2+ [extracellular] + H+ [cytosol] → Ca2+ [cytosol] + H+ [extracellular]. calcium transport in/out via proton antiporter (EC 2.A.19.-.-), no gene assigned.
- Sulfate [extracellular] + H+ [extracellular] → Sulfate [cytosol] + H+ [cytosol]. sulfate transport in via proton symport (EC 2.A.53.-.-), no gene assigned.
- H2O [cytosol] + ATP [cytosol] + L-Valine [extracellular] → ADP [cytosol] + Phosphate [cytosol] + H+ [cytosol] + L-Valine [cytosol]. nonpolar-amino-acid-transporting ATPase (EC 3.6.3.22), no gene assigned.
- H2O [cytosol] + ATP [cytosol] + Spermidine [extracellular] → ADP [cytosol] + Phosphate [cytosol] + H+ [cytosol] + Spermidine [cytosol]. spermidine transport via ABC system (EC 3.6.3.31), no gene assigned.
- H+ [extracellular] + ocdca [extracellular] → H+ [cytosol] + ocdca [cytosol]. Octadecanoate transport via proton symport, no gene assigned.
- H2O [cytosol] + ATP [cytosol] + Cu2+ [extracellular] → ADP [cytosol] + Phosphate [cytosol] + Cu2+ [cytosol] + H+ [cytosol]. Copper transport via ABC system, encoded by 220668_._9_._peg_._2552 or 220668_._9_._peg_._2773 or 220668_._9_._peg_._2804.
- H2O [cytosol] + ATP [cytosol] + Cu2+ [cytosol] → ADP [cytosol] + Phosphate [cytosol] + Cu2+ [extracellular] + H+ [cytosol]. Copper-transporting ATPase (EC 3.6.3.-, 3.6.3.4, 3.A.3.-.-), encoded by 220668_._9_._peg_._2552 or 220668_._9_._peg_._2773 or 220668_._9_._peg_._2804.
- H2O [cytosol] + ATP [cytosol] + Mg [extracellular] → ADP [cytosol] + Phosphate [cytosol] + H+ [cytosol] + Mg [cytosol]. Mg2+-importing ATPase (EC 3.6.3.2, 7.2.2.m), no gene assigned.
- Mg [cytosol] ⇌ Mg [extracellular]. magnesium transport in/out via permease (no H+) (EC 1.A.35.-.-), encoded by 220668_._9_._peg_._1864.

Genes: 220668_._9_._peg_._951, 220668_._9_._peg_._1471, 220668_._9_._peg_._1987, 220668_._9_._peg_._1472, 220668_._9_._peg_._1986, 220668_._9_._peg_._2552, 220668_._9_._peg_._2773, 220668_._9_._peg_._2804, 220668_._9_._peg_._1529, 220668_._9_._peg_._1895, 220668_._9_._peg_._2784, 220668_._9_._peg_._1075, 220668_._9_._peg_._1073, 220668_._9_._peg_._1074, 220668_._9_._peg_._1071, 220668_._9_._peg_._16, 220668_._9_._peg_._164, 220668_._9_._peg_._165, 220668_._9_._peg_._3078, 220668_._9_._peg_._661, 220668_._9_._peg_._75, 220668_._9_._peg_._1173, 220668_._9_._peg_._2621, 220668_._9_._peg_._2698, 220668_._9_._peg_._2928, 220668_._9_._peg_._2941, 220668_._9_._peg_._750, 220668_._9_._peg_._767, 220668_._9_._peg_._1081, 220668_._9_._peg_._1774, 220668_._9_._peg_._2932, 220668_._9_._peg_._1118, 220668_._9_._peg_._1117, 220668_._9_._peg_._2358, 220668_._9_._peg_._2967, 220668_._9_._peg_._191, 220668_._9_._peg_._193, 220668_._9_._peg_._1060, 220668_._9_._peg_._296, 220668_._9_._peg_._1228, 220668_._9_._peg_._617, 220668_._9_._peg_._627, 220668_._9_._peg_._630, 220668_._9_._peg_._631, 220668_._9_._peg_._628, 220668_._9_._peg_._629, 220668_._9_._peg_._952, 220668_._9_._peg_._1355, 220668_._9_._peg_._382, 220668_._9_._peg_._1135, 220668_._9_._peg_._153, 220668_._9_._peg_._2689, 220668_._9_._peg_._2957, 220668_._9_._peg_._3006, 220668_._9_._peg_._2958, 220668_._9_._peg_._414, 220668_._9_._peg_._281, 220668_._9_._peg_._830, 220668_._9_._peg_._2596, 220668_._9_._peg_._2129, 220668_._9_._peg_._2478, 220668_._9_._peg_._311, 220668_._9_._peg_._312, 220668_._9_._peg_._2266, 220668_._9_._peg_._2813, 220668_._9_._peg_._1590, 220668_._9_._peg_._3022, 220668_._9_._peg_._3052, 220668_._9_._peg_._3050, 220668_._9_._peg_._410, 220668_._9_._peg_._921, 220668_._9_._peg_._45, 220668_._9_._peg_._932, 220668_._9_._peg_._480, 220668_._9_._peg_._478, 220668_._9_._peg_._490, 220668_._9_._peg_._491, 220668_._9_._peg_._479, 220668_._9_._peg_._1532, 220668_._9_._peg_._854, 220668_._9_._peg_._2365, 220668_._9_._peg_._2974, 220668_._9_._peg_._332, 220668_._9_._peg_._2190, 220668_._9_._peg_._2240, 220668_._9_._peg_._690, 220668_._9_._peg_._764, 220668_._9_._peg_._1259, 220668_._9_._peg_._1260, 220668_._9_._peg_._1261, 220668_._9_._peg_._1262, 220668_._9_._peg_._1095, 220668_._9_._peg_._229, 220668_._9_._peg_._2497, 220668_._9_._peg_._1864, 220668_._9_._peg_._219, 220668_._9_._peg_._220, 220668_._9_._peg_._2706, 220668_._9_._peg_._3056, 220668_._9_._peg_._2268, 220668_._9_._peg_._721, 220668_._9_._peg_._286, 220668_._9_._peg_._927, 220668_._9_._peg_._928, 220668_._9_._peg_._929, 220668_._9_._peg_._2004, 220668_._9_._peg_._744, 220668_._9_._peg_._1913, 220668_._9_._peg_._180, 220668_._9_._peg_._181, 220668_._9_._peg_._1172, 220668_._9_._peg_._2327, 220668_._9_._peg_._1174, 220668_._9_._peg_._203, 220668_._9_._peg_._240, 220668_._9_._peg_._2513, 220668_._9_._peg_._2923, 220668_._9_._peg_._356, 220668_._9_._peg_._359, 220668_._9_._peg_._975, 220668_._9_._peg_._2328, 220668_._9_._peg_._2512, 220668_._9_._peg_._3013

Subsystem: Transport